One subsystem of SRR22360821_bin.11 (ParkinsonLab/Chicken_microbiome), a genome-scale metabolic model of an organism or community that the file does not name: 44 reactions and 5 genes.

reaction | equation | compartment | EC | gene rule | PMID
Butyryl-[acyl-carrier protein]:malonyl-CoA C-acyltransferase(decarboxylating, oxoacyl- and enoyl-reducing) | H+ + NADH + But-2-enoyl-[acyl-carrier protein] -> NAD + Butyryl-ACP | cytosol | 1.3.1.9 | k141_39341_2503_1790 or k141_70508_730_2 | -
butyryl-[acyl-carrier protein]:malonyl-[acyl-carrier-protein] C-acyltransferase (decarboxylating) | H+ + Butyryl-ACP + Malonyl-acyl-carrierprotein- -> CO2 + 3-Oxohexanoyl-[acp] + ACP | cytosol | 2.3.1.179, 2.3.1.41 | k141_2676_1629_709 or k141_70508_1980_1039 | -
(3R)-3-Hydroxyhexanoyl-[acyl-carrier-protein]:NADP+ oxidoreductase | NADP + D-3-Hydroxyhexanoyl-[acp] <-> H+ + NADPH + 3-Oxohexanoyl-[acp] | cytosol | 1.1.1.100 | k141_39341_891_160 | -
Tetradecanoyl-[acyl-carrier protein]:malonyl-CoA C-acyltransferase(decarboxylating, oxoacyl- and enoyl-reducing) | H+ + NADH + (2E)-Tetradecenoyl-[acp] -> NAD + Myristoyl-ACP | cytosol | 1.3.1.9 | k141_39341_2503_1790 or k141_70508_730_2 | -
Tetradecanoyl-[acyl-carrier protein]:malonyl-[acyl-carrier-protein] C-acyltransferase (decarboxylating) | H+ + Myristoyl-ACP + Malonyl-acyl-carrierprotein- -> CO2 + 3-oxohexadecanoyl-acp + ACP | cytosol | 2.3.1.179, 2.3.1.41 | k141_2676_1629_709 or k141_70508_1980_1039 | -
(3R)-3-Hydroxypalmitoyl-[acyl-carrier-protein]:NADP+ oxidoreductase | NADP + R-3-hydroxypalmitoyl-acyl-carrierprotein- <-> H+ + NADPH + 3-oxohexadecanoyl-acp | cytosol | 1.1.1.100 | k141_39341_891_160 | -
Dodecanoyl-[acyl-carrier protein]:malonyl-CoA C-acyltransferase(decarboxylating, oxoacyl- and enoyl-reducing) | H+ + NADH + (2E)-Dodecenoyl-[acp] -> NAD + Dodecanoyl-ACP | cytosol | 1.3.1.9 | k141_39341_2503_1790 or k141_70508_730_2 | -
dodecanoyl-[acyl-carrier-protein]:malonyl-[acyl-carrier-protein] C-acyltransferase (decarboxylating) | H+ + Dodecanoyl-ACP + Malonyl-acyl-carrierprotein- -> CO2 + 3-oxotetradecanoyl-acp + ACP | cytosol | 2.3.1.179, 2.3.1.41 | k141_2676_1629_709 or k141_70508_1980_1039 | -
(3R)-3-Hydroxytetradecanoyl-[acyl-carrier-protein]:NADP+ oxidoreductase | NADP + HMA <-> H+ + NADPH + 3-oxotetradecanoyl-acp | cytosol | 1.1.1.100 | k141_39341_891_160 | -
Octanoyl-[acyl-carrier protein]:malonyl-CoA C-acyltransferase(decarboxylating, oxoacyl- and enoyl-reducing) | H+ + NADH + (2E)-Octenoyl-[acp] -> NAD + Octanoyl-ACP | cytosol | 1.3.1.9 | k141_39341_2503_1790 or k141_70508_730_2 | -
Octanoyl-[acyl-carrier protein]:malonyl-[acyl-carrier-protein] C-acyltransferase (decarboxylating) | H+ + Octanoyl-ACP + Malonyl-acyl-carrierprotein- -> CO2 + 3-oxodecanoyl-acp + ACP | cytosol | 2.3.1.179, 2.3.1.41 | k141_2676_1629_709 or k141_70508_1980_1039 | -
(3R)-3-Hydroxydecanoyl-[acyl-carrier-protein]:NADP+ oxidoreductase | H+ + NADPH + 3-oxodecanoyl-acp -> NADP + (R)-3-Hydroxydecanoyl-[acyl-carrier protein] | cytosol | 1.1.1.100 | k141_39341_891_160 | -
Hexanoyl-[acyl-carrier protein]:malonyl-CoA C-acyltransferase(decarboxylating, oxoacyl- and enoyl-reducing) | H+ + NADH + (2E)-Hexenoyl-[acp] -> NAD + Hexanoyl-ACP | cytosol | 1.3.1.9 | k141_39341_2503_1790 or k141_70508_730_2 | -
hexanoyl-[acyl-carrier protein]:malonyl-[acyl-carrier-protein] C-acyltransferase (decarboxylating) | H+ + Hexanoyl-ACP + Malonyl-acyl-carrierprotein- -> CO2 + 3-oxooctanoyl-acp + ACP | cytosol | 2.3.1.179, 2.3.1.41 | k141_2676_1629_709 or k141_70508_1980_1039 | -
(3R)-3-Hydroxyoctanoyl-[acyl-carrier-protein]:NADP+ oxidoreductase | NADP + (R)-3-Hydroxyoctanoyl-[acyl-carrier protein] <-> H+ + NADPH + 3-oxooctanoyl-acp | cytosol | 1.1.1.100 | k141_39341_891_160 | -
Decanoyl-[acyl-carrier protein]:malonyl-CoA C-acyltransferase(decarboxylating, oxoacyl- and enoyl-reducing) | H+ + NADH + (2E)-Decenoyl-[acp] -> NAD + Decanoyl-ACP | cytosol | 1.3.1.9 | k141_39341_2503_1790 or k141_70508_730_2 | -
Decanoyl-[acyl-carrier protein]:malonyl-[acyl-carrier-protein] C-acyltransferase (decarboxylating) | H+ + Decanoyl-ACP + Malonyl-acyl-carrierprotein- -> CO2 + 3-oxododecanoyl-acp + ACP | cytosol | 2.3.1.179, 2.3.1.41 | k141_2676_1629_709 or k141_70508_1980_1039 | -
(3R)-3-Hydroxydodecanoyl-[acyl-carrier-protein]:NADP+ oxidoreductase | NADP + D-3-Hydroxydodecanoyl-[acp] <-> H+ + NADPH + 3-oxododecanoyl-acp | cytosol | 1.1.1.100 | k141_39341_891_160 | -
Hexadecanoyl-[acyl-carrier protein]:malonyl-CoA C-acyltransferase(decarboxylating, oxoacyl- and enoyl-reducing) | H+ + NADH + (2E)-Hexadecenoyl-[acp] -> NAD + hexadecanoyl-acp | cytosol | 1.3.1.9 | k141_39341_2503_1790 or k141_70508_730_2 | -
(3R)-3-Hydroxybutanoyl-[acyl-carrier protein]:NADP+ oxidoreductase | NADP + (R)-3-Hydroxybutanoyl-[acyl-carrier protein] <-> H+ + NADPH + Acetoacetyl-ACP | cytosol | 1.1.1.100 | k141_39341_891_160 | -
acyl-[acyl-carrier-protein]:NAD+ oxidoreductase | H+ + NADH + trans-2,3-Dehydroacyl-[acyl-carrier protein] -> NAD + Acyl-[acyl-carrier protein] | cytosol | 1.3.1.9 | k141_39341_2503_1790 or k141_70508_730_2 | -
rxn07579 | H+ + NADH + (2E)-Octadecenoyl-[acp] -> NAD + Stearoyl-[acyl-carrier protein] | cytosol | 1.3.1.9 | k141_39341_2503_1790 or k141_70508_730_2 | -
3-oxoacyl-[acyl-carrier-protein] synthase (n-C12:1) | H+ + Malonyl-acyl-carrierprotein- + cis-dec-3-enoyl-[acyl-carrier protein] -> CO2 + ACP + 3-oxo-cis-dodec-5-enoyl-[acyl-carrier protein] | cytosol | 2.3.1.179, 2.3.1.41 | k141_2676_1629_709 | -
3-oxoacyl-[acyl-carrier-protein] reductase (n-C12:1) | H+ + NADPH + 3-oxo-cis-dodec-5-enoyl-[acyl-carrier protein] <-> NADP + (R)-3-hydroxy-cis-dodec-5-enoyl-[acyl-carrier protein] | cytosol | 1.1.1.100 | k141_39341_891_160 | -
enoyl-[acyl-carrier-protein] reductase (NADH) (n-C12:1) | H+ + NADH + trans-3-cis-5-dodecenoyl-[acyl-carrier protein] <-> NAD + cis-dodec-5-enoyl-[acyl-carrier protein] | cytosol | 1.3.1.9 | k141_39341_2503_1790 or k141_70508_730_2 | -
3-oxoacyl-[acyl-carrier-protein] synthase (n-C14:1) | H+ + Malonyl-acyl-carrierprotein- + cis-dodec-5-enoyl-[acyl-carrier protein] -> CO2 + ACP + 3-oxo-cis-myristol-7-eoyl-[acyl-carrier protein] | cytosol | 2.3.1.179, 2.3.1.41 | k141_2676_1629_709 | -
3-oxoacyl-[acyl-carrier-protein] reductase (n-C14:1) | H+ + NADPH + 3-oxo-cis-myristol-7-eoyl-[acyl-carrier protein] <-> NADP + (R)-3-hydroxy-cis-myristol-7-eoyl-[acyl-carrier protein] | cytosol | 1.1.1.100 | k141_39341_891_160 | -
enoyl-[acyl-carrier-protein] reductase (NADH) (n-C14:1) | H+ + NADH + trans-3-cis-7-myristoleoyl-[acyl-carrier protein] <-> NAD + Tetradecenoyl-ACP | cytosol | 1.3.1.9 | k141_39341_2503_1790 or k141_70508_730_2 | -
3-oxoacyl-[acyl-carrier-protein] synthase (n-C16:1) | H+ + Malonyl-acyl-carrierprotein- + Tetradecenoyl-ACP -> CO2 + ACP + 3-oxo-cis-palm-9-eoyl-[acyl-carrier protein] | cytosol | 2.3.1.179, 2.3.1.41 | k141_2676_1629_709 | -
3-oxoacyl-[acyl-carrier-protein] reductase (n-C16:1) | H+ + NADPH + 3-oxo-cis-palm-9-eoyl-[acyl-carrier protein] <-> NADP + (R)-3-hydroxy-cis-palm-9-eoyl-[acyl-carrier protein] | cytosol | 1.1.1.100 | k141_39341_891_160 | -
trans hexadecenoyl-[acp] reductase | H+ + NADH + (2E)-Hexadecenoyl-[acp] -> NAD + Palmitoyl-ACP | cytosol | 1.3.1.9 | k141_39341_2503_1790 or k141_70508_730_2 | -
3-oxoacyl-[acyl-carrier-protein] synthase (n-C18:0) | H+ + Malonyl-acyl-carrierprotein- + Palmitoyl-ACP -> CO2 + ACP + 3-Oxooctadecanoyl-[acyl-carrier protein] | cytosol | 2.3.1.179, 2.3.1.41 | k141_2676_1629_709 | -
3-oxoacyl-[acyl-carrier-protein] reductase (n-C18:0) | H+ + NADPH + 3-Oxooctadecanoyl-[acyl-carrier protein] <-> NADP + R-3-Hydroxyoctadecanoyl-acyl-carrierprotein- | cytosol | 1.1.1.100 | k141_39341_891_160 | -
enoyl-[acyl-carrier-protein] reductase (NADH) (n-C16:1) | H+ + NADH + trans-3-cis-9-palmitoleoyl-[acyl-carrier protein] <-> NAD + Hexadecenoyl-ACP | cytosol | 1.3.1.9 | k141_39341_2503_1790 or k141_70508_730_2 | -
3-oxoacyl-[acyl-carrier-protein] synthase (n-C18:1) | H+ + Malonyl-acyl-carrierprotein- + Hexadecenoyl-ACP -> CO2 + ACP + 3-oxo-cis-vacc-11-enoyl-[acyl-carrier protein] | cytosol | 2.3.1.179, 2.3.1.41 | k141_2676_1629_709 | -
3-oxoacyl-[acyl-carrier-protein] reductase (n-C18:1) | H+ + NADPH + 3-oxo-cis-vacc-11-enoyl-[acyl-carrier protein] <-> NADP + (R)-3-hydroxy-cis-vacc-11-enoyl-[acyl-carrier protein] | cytosol | 1.1.1.100 | k141_39341_891_160 | -
enoyl-[acyl-carrier-protein] reductase (NADH) (n-C18:1) | H+ + NADH + trans-3-cis-11-vacceoyl-[acyl-carrier protein] <-> NAD + Octadecenoyl-ACP | cytosol | 1.3.1.9 | k141_39341_2503_1790 or k141_70508_730_2 | -
b-ketoacyl synthetase (Iso-C14:0) | 12 H+ + 8 NADPH + 4 Malonyl-acyl-carrierprotein- + Iso-C6:0 ACP -> 4 CO2 + 4 H2O + 8 NADP + 4 ACP + Iso-C14:0 ACP | cytosol | 2.3.1.179, 2.3.1.41 | k141_2676_1629_709 | -
b-ketoacyl synthetase (Iso-C15:0) | 12 H+ + 8 NADPH + 4 Malonyl-acyl-carrierprotein- + Iso-C7:0 ACP -> 4 CO2 + 4 H2O + 8 NADP + 4 ACP + iso-C15:0 ACP | cytosol | 2.3.1.179, 2.3.1.41 | k141_2676_1629_709 | -
b-ketoacyl synthetase (C15:0) | 15 H+ + 10 NADPH + 5 Malonyl-acyl-carrierprotein- + Fatty Acid (n-C5:0 ACP) -> 5 CO2 + 5 H2O + 10 NADP + 5 ACP + pentadecanoyl-ACP (n-C15:0ACP) | cytosol | 2.3.1.179, 2.3.1.41 | k141_2676_1629_709 | -
b-ketoacyl synthetase (Iso-C16:0) | 15 H+ + 10 NADPH + 5 Malonyl-acyl-carrierprotein- + Iso-C6:0 ACP -> 5 CO2 + 5 H2O + 10 NADP + 5 ACP + Iso-C16:0 ACP | cytosol | 2.3.1.179, 2.3.1.41 | k141_2676_1629_709 | -
b-ketoacyl synthetase (C17:0) | 18 H+ + 12 NADPH + 6 Malonyl-acyl-carrierprotein- + Fatty Acid (n-C5:0 ACP) -> 6 CO2 + 6 H2O + 12 NADP + 6 ACP + heptadecanoyl-ACP (n-C17:0ACP) | cytosol | 2.3.1.179, 2.3.1.41 | k141_2676_1629_709 | -
MALONYL-ACPDECARBOX-RXN | H+ + Malonyl-acyl-carrierprotein- -> CO2 + Acetyl-ACP | cytosol | 2.3.1.179, 2.3.1.41 | k141_2676_1629_709 | -
Acyl-[acyl-carrier-protein]:malonyl-[acyl-carrier-protein] C-acyltransferase (decarboxylating) | H+ + Malonyl-acyl-carrierprotein- + Acetyl-ACP -> CO2 + Acetoacetyl-ACP + ACP | cytosol | 2.3.1.179, 2.3.1.41 | k141_2676_1629_709 or k141_70508_1980_1039 | -

Subsystem: gondoate biosynthesis (anaerobic)